Steroid biosynthesis in Lactiplantibacillus plantarum WHE 92
Subsystem of Lactobacillus plantarum WHE 92 (Tjmoutinho/Lactobacillus), a genome-scale metabolic model of Lactiplantibacillus plantarum WHE 92. It holds 3 reactions and 2 genes.
The model file names no subsystems; reactions are grouped by the subsystem or pathway that their identifiers have in BiGG, VMH, KEGG or MetaCyc, so a group may be only a fragment of its pathway.

- S-Adenosyl-L-methionine + Cycloartenol <=> S-Adenosyl-homocysteine + H+ + 24-Methylenecycloartanol in the cytosol. rxn07312 (EC 2.1.1.41), encoded by 1390373_._4_._peg_._373 or 1390373_._4_._peg_._374.
- S-Adenosyl-L-methionine + Zymosterol <=> S-Adenosyl-homocysteine + H+ + Fecosterol in the cytosol. S-Adenosyl-L-methionine:zymosterol C-methyltransferase (EC 2.1.1.41), encoded by 1390373_._4_._peg_._373 or 1390373_._4_._peg_._374.
- Lanosterol => Squalene 2,3-oxide in the cytosol. (S)-2,3-Epoxysqualene mutase (cyclizing, lanosterol-forming) (EC 5.4.99.7), no gene assigned.